1080_or_mb1_mdr_rdr_dp_mb2_lib_bz_fix (JorgeAEP/JorgeEspejel_MasterThesis): Pyruvate metabolism
Organism: an organism or community that the file does not name
14 reactions and 10 genes.
The model file names no subsystems; reactions are grouped by the subsystem or pathway that their identifiers have in BiGG, VMH, KEGG or MetaCyc, so a group may be only a fragment of its pathway.

- Acetate + ATP <-> Diphosphate + Acetyl-adenylate in the cytosol. AADb, encoded by NOCFIE_03826.
- CoA + Acetyl-adenylate <-> Acetyl-CoA + AMP in the cytosol. AADa, encoded by NOCFIE_03826.
- Acetyl-CoA + Phosphate <-> Acetyl phosphate + CoA in the cytosol. Phosphotransacetylase (EC 2.3.1.8), encoded by NOCFIE_04239.
- Lipoamide + Hydroxy ethyl Thiamin diphosphate <-> Thiamine diphosphate + S-Acetyldihydrolipoamide in the cytosol. 2-alpha-Hydroxyethylthiamine diphosphate lipoamide, no gene assigned.
- Acetate + ATP + CoA -> Acetyl-CoA + AMP + Diphosphate in the cytosol. Acetyl-CoA synthetase (EC 6.2.1.1), encoded by NOCFIE_03826.
- Acetol cytosol + H+ + NADPH -> (S)-Propane-1,2-diol + NADP+ in the cytosol. Aldose reductase (acetol), no gene assigned.
- Reduced glutathione + D-Lactaldehyde + NAD+ <-> H+ + (R)-S-Lactoylglutathione + NADH in the cytosol. D-Lactaldehyde NAD+ oxidoreductase (glutathione-formylating), encoded by NOCFIE_01567.
- L-Lactate + 2 Ferricytochrome c C42H52FeN8O6S2 -> Pyruvate + 2 Ferrocytochrome c C42H53FeN8O6S2 + 2 H+ in the cytosol. L LACD, encoded by NOCFIE_02749.
- D-3-Amino-isobutanoate + Pyruvate <-> 2-Methyl-3-oxopropanoate + L-Alanine in the cytosol. D3AIBT, no gene assigned.
- H+ + Pyruvate -> Acetaldehyde + CO2 in the cytosol. Pyruvate decarboxylase (EC 4.1.1.1), encoded by NOCFIE_03106.
- Acetaldehyde + H+ + NADH <-> Ethanol + NAD+ in the cytosol. Alcohol dehydrogenase  reverse rxn  acetaldehyde   ethanol (EC 1.1.1.1, 1.1.1.71), encoded by NOCFIE_01434 or NOCFIE_01567.
- Ethanol + NAD+ <-> Acetaldehyde + H+ + NADH in the cytosol. Alcohol dehydrogenase (ethanol) (EC 1.1.1.1, 1.1.1.71), encoded by NOCFIE_00395 or NOCFIE_01434 or NOCFIE_01567 or NOCFIE_03177.
- ATP [cytosol] + H2O [cytosol] + Sodium [cytosol] -> ADP [cytosol] + H+ [cytosol] + Sodium [extracellular space] + Phosphate [cytosol]. Sodium transport out via ABC system (EC 3.6.3.15, 3.6.3.7), encoded by NOCFIE_03593.
- H+ + Oxaloacetate -> CO2 + Pyruvate in the cytosol. Oxaloacetate decarboxylase (EC 1.1.1.38, 1.1.1.40, 4.1.1.3), encoded by NOCFIE_02289.